Nicotinate and nicotinamide metabolism in Yersinia pestis
Subsystem of 632.0 (lanl/friendlyNets), a genome-scale metabolic model of Yersinia pestis. It holds 18 reactions and 20 genes.
The model file names no subsystems; reactions are grouped by the subsystem or pathway that their identifiers have in BiGG, VMH, KEGG or MetaCyc, so a group may be only a fragment of its pathway.

- H2O + NAD => AMP + 2 H+ + Nicotinamide ribonucleotide in the cytosol. NAD+ phosphohydrolase (EC 3.6.1.22, 3.6.1.9), encoded by AJJ40765.1.
- H2O + Nicotinamide ribonucleotide => N-Ribosylnicotinamide + Phosphate in the cytosol. Nicotinamide ribonucleotide phosphohydrolase (EC 3.1.3.5), encoded by AJJ40986.1 or AJJ39961.1 or AJJ38642.1 or AJJ40130.1.
- Phosphate + N-Ribosylnicotinamide <=> H+ + Nicotinamide + Ribose 1-phosphate in the cytosol. N-Ribosylnicotinamide:orthophosphate ribosyltransferase (EC 2.4.2.1), encoded by AJJ38493.1.
- Nicotinamide + H2O => Niacin + NH3 in the cytosol. Nicotinamide amidohydrolase (EC 3.5.1.19, 3.5.1.4), encoded by AJJ38824.1.
- H2O + ATP + PRPP + Niacin => ADP + Phosphate + PPi + H+ + Nicotinate ribonucleotide in the cytosol. nicotinic acid mononucleotide pyrophosphorylase (EC 2.4.2.11, 6.3.4.21), encoded by AJJ41608.1.
- Nicotinate ribonucleotide + H2O => Nicotinate D-ribonucleoside + Phosphate in the cytosol. Nicotinate D-ribonucleotide phosphohydrolase (EC 3.1.3.5), encoded by AJJ40130.1 or AJJ41368.1 or AJJ40986.1 or AJJ39961.1 or AJJ38642.1 or AJJ40130.1.
- Phosphate + Nicotinate D-ribonucleoside <=> H+ + Niacin + Ribose 1-phosphate in the cytosol. Nicotinate D-ribonucleoside:orthophosphate ribosyltransferase (EC 2.4.2.1), encoded by AJJ38493.1.
- PPi + Nicotinate ribonucleotide <=> PRPP + Niacin in the cytosol. Nicotinate D-ribonucleotide:diphosphate phosphoribosyltransferase (EC 2.4.2.11), encoded by AJJ41608.1.
- H+ + PRPP + Quinolinate => CO2 + PPi + Nicotinate ribonucleotide in the cytosol. Nicotinate-nucleotide:pyrophosphate phosphoribosyltransferase (carboxylating) (EC 2.4.2.19), encoded by AJJ39443.1.
- H2O + Nicotinamide ribonucleotide <=> NH3 + Nicotinate ribonucleotide in the cytosol. Nicotinamide-D-ribonucleotide amidohydrolase (EC 3.5.1.42), encoded by AJJ41207.1.
- ATP + Nicotinate ribonucleotide <=> Deamido-NAD + PPi in the cytosol. ATP:nicotinamide-nucleotide adenylyltransferase (EC 2.7.7.1, 2.7.7.18), encoded by AJJ41987.1.
- ATP + NH3 + Deamido-NAD => NAD + PPi + AMP + 2 H+ in the cytosol. deamido-NAD+:ammonia ligase (AMP-forming) (EC 6.3.1.5, 6.3.5.1), encoded by AJJ38502.1.
- ATP + N-Ribosylnicotinamide => ADP + H+ + Nicotinamide ribonucleotide in the cytosol. ATP:N-ribosylnicotinamide 5'-phosphotransferase (EC 2.7.1.22), encoded by AJJ41659.1.
- ATP + Nicotinamide ribonucleotide => NAD + PPi in the cytosol. ATP:nicotinamide-nucleotide adenylyltransferase (EC 2.7.7.1, 2.7.7.18), encoded by AJJ41659.1 or AJJ41987.1.
- NAD + NADPH <=> NADH + NADP in the cytosol. NADPH:NAD+ oxidoreductase (B-specific) (EC 1.6.1.1, 1.6.1.2, 1.6.1.3), encoded by AJJ41747.1 or AJJ40469.1 or AJJ38647.1 or AJJ38647.1.
- ATP + NAD => NADP + ADP + H+ in the cytosol. ATP:NAD+ 2'-phosphotransferase (EC 2.7.1.23), encoded by AJJ38594.1.
- O2 + L-Aspartate => H2O2 + H+ + Iminoaspartate in the cytosol. L-aspartate:oxygen oxidoreductase (EC 1.4.3.16), encoded by AJJ39139.1.
- Iminoaspartate + Glycerone-phosphate => Quinolinate + 2 H2O + Phosphate in the cytosol. glycerone phosphate:iminosuccinate alkyltransferase (cyclizing) (EC 2.5.1.72), encoded by AJJ39928.1.